A KEGG organism pathway
Organism: Alteromonas sp. OM2203 (Prokaryotes > Bacteria > other Gammaproteobacteria > Alteromonas)
Genes are placed on KEGG's reference pathway by orthology. The organism may not use every step.
Only part of this genome's gene assignments is listed here.

Reaction sequence 1 (genes listed for only part of it):
Step 1: D-Glucose 1-phosphate => UDP-glucose. UTP + D-Glucose 1-phosphate <=> Diphosphate + UDP-glucose (R00289, EC 2.7.7.9). Catalysed by UTP--glucose-1-phosphate uridylyltransferase: galU (ACM0P2_04700).
Step 2: UDP-glucose => Amylose. Reaction R00292.
Step 3: From the substrate of step 1: D-Glucose 1-phosphate => ADP-glucose. ATP + D-Glucose 1-phosphate <=> Diphosphate + ADP-glucose (R00948, EC 2.7.7.27). Catalysed by glucose-1-phosphate adenylyltransferase: glgC (ACM0P2_08325).
Step 4: ADP-glucose => Amylose. ADP-glucose + Amylose <=> ADP + Amylose (R02421, EC 2.4.1.21). Catalysed by starch synthase: glgA (ACM0P2_01345).
Step 5: Amylose <=> Starch (R02110, EC 2.4.1.18). Catalysed by 1,4-alpha-glucan branching enzyme: glgB (ACM0P2_12060).

Reaction sequence 2:
Step 1: Starch => D-Glucose 1-phosphate. Starch + Orthophosphate <=> Amylose + D-Glucose 1-phosphate (R02111, EC 2.4.1.1). Catalysed by 4-alpha-glucanotransferase: malQ (ACM0P2_12065).
Step 2: D-Glucose 1-phosphate <=> D-Glucose 6-phosphate (R08639, EC 5.4.2.2). Catalysed by phosphoglucomutase: pgm (ACM0P2_07730).

Further reactions:
Starch => Maltodextrin. Starch + n H2O <=> (n+1) Maltodextrin (R11261, EC 3.2.1.68). Catalysed by isoamylase: glgX (ACM0P2_12055).
D-Glucose 1-phosphate => CDP-glucose. CTP + D-Glucose 1-phosphate <=> Diphosphate + CDP-glucose (R00956, EC 2.7.7.33). Catalysed by glucose-1-phosphate cytidylyltransferase: rfbF (ACM0P2_05130).
D-Glucose => D-Glucose 6-phosphate. ATP + D-Glucose <=> ADP + D-Glucose 6-phosphate (R00299, EC 2.7.1.2). Catalysed by glucokinase: ACM0P2_12085.
D-Glucose 6-phosphate <=> D-Fructose 6-phosphate (R00771, EC 5.3.1.9). Catalysed by glucose-6-phosphate isomerase: pgi (ACM0P2_15125).
alpha,alpha-Trehalose => alpha,alpha'-Trehalose 6-phosphate. alpha,alpha-Trehalose + Protein N(pi)-phospho-L-histidine <=> alpha,alpha'-Trehalose 6-phosphate + Protein histidine (R02780, EC 2.7.1.201). Catalysed by sugar PTS system EIIA component: ACM0P2_07790.
Maltose => Maltose 6'-phosphate. Protein N(pi)-phospho-L-histidine + Maltose <=> Protein histidine + Maltose 6'-phosphate (R04111, EC 2.7.1.208). Catalysed by sugar PTS system EIIA component: ACM0P2_07790.
Maltose => D-Glucose + Amylose. Amylose + n D-Glucose <=> n Maltose (R05196, EC 2.4.1.25). Catalysed by 4-alpha-glucanotransferase: malQ.
UDP-glucose => Cellulose. UDP-glucose + Cellulose <=> UDP + Cellulose (R02889, EC 2.4.1.12). Catalysed by cellulose synthase (UDP-forming): bcsA (ACM0P2_16580).

Name of this pathway: Starch and sucrose metabolism - Alteromonas sp. OM2203
KEGG pathway altz00500
Class: Metabolism > Carbohydrate metabolism

Modules complete in this genome:
Glycogen degradation, glycogen => glucose-6P (M00855)
Glycogen biosynthesis, glucose-1P => glycogen/starch (M00854)
